2702.99 (emmamglass/Gardnerella_Pangenome), a genome-scale metabolic model of Gardnerella vaginalis: subsystems with one or two reactions
The model file names no subsystems; reactions are grouped by the subsystem or pathway that their identifiers have in BiGG, VMH, KEGG or MetaCyc, so a group may be only a fragment of its pathway.
Gene identifiers with a prefix, such as gvg:HMPREF0421_20911, appear to be sequence matches in KEGG and can belong to other species.

D-Alanine metabolism
- L-Alanine <-> D-Alanine in the cytosol. ALAR (EC 5.1.1.1), encoded by gvg:HMPREF0421_20911 or rrs:RoseRS_2559.
- ATP + 2 D-Alanine -> Ala-Ala + ADP + Phosphate + H+ in the cytosol. ALAALAr (EC 6.3.2.4), encoded by gvh:HMPREF9231_1243.

Butanoate metabolism
- 4-Oxobutanoate + NADH + H+ <-> 4-Hydroxybutanoate + NAD in the cytosol. 4-Hydroxybutanoate:NAD+ oxidoreductase (EC 1.1.1.61, 1.2.1.16), encoded by gvh:HMPREF9231_0570.
- Butanal + NAD + CoA <-> NADH + H+ + Butyryl-CoA in the cytosol. butanal dehydrogenase (EC 1.2.1.10, 1.2.1.57, 1.2.1.87), encoded by gvh:HMPREF9231_0240.

Glycosphingolipid biosynthesis - ganglio series
- GM2 + H2O <-> N-Acetyl-beta-D-galactosamine + GM3 in the cytosol. N-Acetyl-D-galactosaminyl-(N-acetylneuraminyl)-D-galactosyl-D- glucosylceramide N-acetylhexosaminohydrolase (EC 3.2.1.52), encoded by gdj:Gdia_1396.

Sphingolipid metabolism
- Sulfatide + H2O <-> Sulfate + H+ + Cerebroside in the cytosol. Sulfatide sulfohydrolase (EC 3.1.6.1, 3.1.6.8), encoded by vir:X953_15095.
- Cerebroside + 5-acetamido-3,5-dideoxy-D-glycero-beta-D-galacto-non-2-ulopyranosonate <-> GM4 + H2O in the cytosol. Acylneuraminyl hydrolase (EC 3.2.1.18), encoded by bbi:BBIF_1734 or gvh:HMPREF9231_0063.

Biosynthesis of ansamycins
- Aminofructose 6-phosphate + ribose-5-phosphate <-> Iminoerythrose 4-phosphate + Sedoheptulose7-phosphate in the cytosol. 1-deoxy-1-imino-D-erythrose 4-phosphate synthase (EC 2.2.1.1), encoded by apv:Apar_0129 or gva:HMPREF0424_0902.

N-Glycan biosynthesis
- GDP-mannose + Dolichyl phosphate + H+ <-> Dolichyl phosphate D-mannose + GDP in the cytosol. GDPmannose:dolichyl-phosphate O-beta-D-mannosyltransferase (EC 2.4.1.83), encoded by dti:Desti_4859 or nph:NP_4658A.

Ascorbate and aldarate metabolism
- L-Ascorbate + Protein N-pros-phosphohistidine <-> L-Ascorbate 6-phosphate + Protein histidine in the cytosol. rxn07486 (EC 2.7.1.69), encoded by gvh:HMPREF9231_0676.

Butirosin and neomycin biosynthesis
- NADPH + FMN + H+ <-> FMNH2 + NADP in the cytosol. FMN reductase (EC 1.5.1.-, 1.5.1.29, 1.5.1.38), encoded by gvh:HMPREF9231_0112.

Taurine and hypotaurine metabolism
- Phosphate + Acetyl-CoA <-> Acetylphosphate + CoA in the cytosol. Acetyl-Coa:Phosphate Acetyltransferase (EC 2.3.1.8), encoded by gvh:HMPREF9231_0975.
- Acetate + ATP <-> ADP + Acetylphosphate in the cytosol. Acetate Kinase (Ec:2.7.2.1) (EC 2.7.2.15), encoded by gvh:HMPREF9231_0976.

cyanate degradation
- H+ + H2CO3 <-> H2O + CO2 in the cytosol. Carbonic acid hydro-lyase (EC 4.2.1.1), encoded by gvh:HMPREF9231_0030.

Caprolactam degradation
- 2-Oxepanone + H2O -> 6-Hydroxyhexanoate + H+ in the cytosol. epsilon-Caprolactone lactonohydrolase (EC 3.1.1.-, 3.1.1.17), encoded by lmoi:VV02_08280.

phenazine-1-carboxylate biosynthesis
- L-Glutamine + Chorismate <-> 2-amino-2-deoxyisochorismic acid + L-Glutamate in the cytosol. (2S)-2-Amino-4-Deoxychorismate:L-Glutamate Aminotransferase (EC 2.6.1.86), encoded by mste:MSTE_00260.

Synthesis and degradation of ketone bodies
- Acetoacetyl-CoA + H2O + Acetyl-CoA -> HMG-CoA + CoA + H+ in the cytosol. Hydroxymethylglutaryl Coa Synthase, Mitochondrial (EC 2.3.3.10, 4.1.3.5), encoded by gvh:HMPREF9231_0430.

Zeatin biosynthesis
- DMAPP + tRNA <-> tRNA containing 6-isopentenyladenosine + PPi in the cytosol. delta2-isopentenyl-diphosphate:tRNA isopentenyltransferase (EC 2.5.1.75), encoded by gvh:HMPREF9231_0969.

Citrate cycle (TCA cycle)
- L-Malate <-> Fumarate + H2O in the cytosol. Fumarate Hydratase (EC 4.2.1.2), encoded by ccv:CCV52592_0433.
- Q + Succinate <-> QH2 + Fumarate in the cytosol. Complex_II (EC 1.3.5.1), encoded by gvg:HMPREF0421_20564 or gvh:HMPREF9231_0611.

Fatty Acid Degradation
- 2 Acetyl-CoA <-> CoA + Acetoacetyl-CoA in the cytosol. Acetyl-Coa C-Acyltransferase, Putative / 3-Ketoacyl-Coa Thiolase, Putative (EC 2.3.1.9), encoded by gvh:HMPREF9231_0432.
- 1-Alcohol + NAD <-> RCHO + NADH + H+ in the cytosol. primary_alcohol:NAD+ oxidoreductase (EC 1.1.1.1, 1.1.1.71), encoded by gvg:HMPREF0421_20841 or gvh:HMPREF9231_0240.

Fatty acid elongation
- Butyryl-CoA + Acetyl-CoA <-> 3-Oxohexanoyl-CoA + CoA in the cytosol. Acetyl-Coa C-Acyltransferase, Putative / 3-Ketoacyl-Coa Thiolase, Putative (EC 2.3.1.16, 2.3.1.9), encoded by gvh:HMPREF9231_0432.

Chloroalkane and chloroalkene degradation
- cis-3-Chloro-2-propene-1-ol + NAD <-> cis-3-Chloroallyl aldehyde + NADH + H+ in the cytosol. cis-3-Chloro-2-propene-1-ol:NAD+ oxidoreductase (EC 1.1.1.1), encoded by gvg:HMPREF0421_20841 or gvh:HMPREF9231_0240.
- Ethyne + H2O + ATP + H+ + Reducedferredoxin <-> Ethylene + ADP + Phosphate + Oxidizedferredoxin in the cytosol. Reduced Ferredoxin:Acetylene Oxidoreductase (Atp-Hydrolysing) (EC 1.18.6.1), encoded by ehl:EHLA_0587.

Naphthalene degradation
- (2-Naphthyl)methanol + NAD <-> 2-Naphthaldehyde + NADH + H+ in the cytosol. Alcohol:Nad+ Oxidoreductase (EC 1.1.1.1), encoded by gvg:HMPREF0421_20841 or gvh:HMPREF9231_0240.
- 1-Naphthalenemethanol + NAD <-> 1-Naphthaldehyde + NADH + H+ in the cytosol. 1-Hydroxymethylnaphthalene:Nad+ Oxidoreductase (EC 1.1.1.1), encoded by gvg:HMPREF0421_20841 or gvh:HMPREF9231_0240.

Retinol metabolism
- Retinol + NAD <-> Retinal + NADH + H+ in the cytosol. Retinol Dehydrogenase (EC 1.1.1.1, 1.1.1.105), encoded by gvg:HMPREF0421_20841.

S-methyl-5'-thioadenosine degradation III
- H2O + H+ + 5-Methylthioadenosine <-> 5'-Deoxy-5'-methylthioinosine + NH3 in the cytosol. S-Methyl-5'-Thioadenosine Amidohydrolase (EC 3.5.4.31), encoded by tgg:A3K92_09005.

Styrene degradation
- Acrylamide + H2O -> Acrylate + NH3 in the cytosol. Acrylamidase (EC 3.5.1.4), encoded by lagg:B0E33_10030 or vei:Veis_0353.

Tryptophan metabolism
- O2 + L-Tryptophan -> Indole-3-acetamide + H2O + CO2 in the cytosol. L-Tryptophan:oxygen 2-oxidoreductase(decarboxylating) (EC 1.13.12.3), no gene assigned.
- Indole-3-acetamide + H2O -> Indoleacetate + NH3 in the cytosol. Indole Acetamide Hydrolase (EC 3.5.1.4), encoded by lagg:B0E33_10030 or vei:Veis_0353.

molybdenum cofactor biosynthesis
- Molybdate + 5'-O-{[({[(5aR,8R,9aR)-2-amino-4-oxo-6-sulfanyl-7-sulfido-3,5,5a,8,9a,10-hexahydro-4H-pyrano[3,2-g]pteridin-8-yl]methoxy}phosphinato)oxy]phosphinato}adenosine + H+ <-> Mo-molybdopterin + H2O + AMP in the cytosol. Adenylyl-Molybdopterin:Molybdate Molybdate Transferase (Amp-Forming) (EC 2.10.1.1), encoded by aai:AARI_04680 or iva:Isova_2221.

Sulfur metabolism
- Alkanesulfonate + O2 + FMNH2 <-> Sulfite + H2O + FMN + RCHO in the cytosol. alkanesulfonate, reduced-FMN:oxygen oxidoreductase (EC 1.14.14.5), encoded by pam:PANA_1376.

enterobacterial common antigen biosynthesis
- UDP-N-acetylglucosamine + Undecaprenylphosphate <-> Undecaprenyl diphospho N-acetyl-glucosamine + UMP in the cytosol. Udp-N-Acetyl-D-Glucosamine:Undecaprenyl-Phosphate N-Acetyl-D-Glucosamine Phosphotransferase (EC 2.7.8.33), encoded by gvg:HMPREF0421_20944.

Cyanoamino acid metabolism
- H2O + (R)-Prunasin <-> Mandelonitrile + ALPHA-D-GLUCOSE in the cytosol. (R)-Prunasin beta-D-glucohydrolase (EC 3.2.1.118), encoded by now:GBF35_11770.
- (R)-Prunasin + ALPHA-D-GLUCOSE <-> (R)-Amygdalin + H2O in the cytosol. amygdalin beta-glucosidase (EC 3.2.1.117), encoded by now:GBF35_11770.

Phenylpropanoid biosynthesis
- beta-D-Glucosyl-2-coumarinate + H2O <-> 2-Coumarinate + beta-D-Glucose in the cytosol. Beta-D-Glucosyl-2-Coumarinate Glucohydrolase (EC 3.2.1.21), encoded by now:GBF35_11770.

Glutathione metabolism
- R-S-Cysteinylglycine + H2O <-> R-S-Alanine + Glycine in the cytosol. Cytosol Aminopeptidase (EC 3.4.11.1, 3.4.11.2, 3.4.11.23), encoded by gvh:HMPREF9231_0348.
- Cys-Gly + H2O <-> Glycine + L-Cysteine in the cytosol. L-cysteinylglycine dipeptidase (EC 3.4.11.1, 3.4.11.2, 3.4.11.23), encoded by gvh:HMPREF9231_0348.

Chlorocyclohexane and chlorobenzene degradation
- Chloroacetic acid + H2O <-> H+ + Cl- + Glycolate in the cytosol. Chloroacetic acid halidohydrolase (EC 3.8.1.2, 3.8.1.3), encoded by gvg:HMPREF0421_20683.

superpathway of seleno-compound metabolism
- O-Acetyl-L-serine + Selenide <-> Acetate + Selenocysteine in the cytosol. O3-Acetyl-L-serine acetate-lyase (adding hydrogen sulfide) (EC 2.5.1.47), encoded by gvg:HMPREF0421_21031 or pfla:Pflav_073950.

Nitrotoluene degradation
- 2,4-Diamino-6-nitrotoluene <-> 2,4-Diamino-6-hydroxylaminotoluene in the cytosol. rxn07824 (EC 1.12.99.6, 1.2.7.1, 1.2.99.2), encoded by cthm:CFE_0172.

Biotin metabolism
- BIOT + ATP -> Biotinyl-5-AMP + PPi in the cytosol. Biotin:CoA ligase (AMP-forming) (EC 6.2.1.11, 6.3.4.10, 6.3.4.11), encoded by dga:DEGR_01000 or gvh:HMPREF9231_1192.
- Apo-[carboxylase] + Biotinyl-5-AMP <-> AMP + 2 H+ + Holo-[carboxylase] in the cytosol. Biotinyl-5'-AMP:apo-[carboxylase] ligase (AMP-forming) (EC 6.3.4.10, 6.3.4.11, 6.3.4.15), encoded by dga:DEGR_01000 or gvh:HMPREF9231_1192.

Histidine metabolism
- imidazole acetol-phosphate + L-Glutamate <-> L-histidinol-phosphate + 2-Oxoglutarate in the cytosol. 5-Amino-2-oxopentanoate:2-oxoglutarate aminotransferase (EC 2.6.1.9), encoded by gvh:HMPREF9231_0222.
- H+ + L-Histidine -> Histamine + CO2 in the cytosol. L-Histidine Carboxy-Lyase (Histamine-Forming) (EC 4.1.1.22, 4.1.1.28), no gene assigned.

Steroid hormone biosynthesis
- Estrone 3-sulfate + H2O -> Estrone + Sulfate + H+ in the cytosol. Estrone 3-sulfate sulfohydrolase (EC 3.1.6.1, 3.1.6.2), encoded by vir:X953_15095.

ribose phosphorylation
- ATP + beta-D-Ribofuranose <-> ADP + H+ + ribose-5-phosphate in the cytosol. Deoxyribokinase (EC 2.7.1.15), no gene assigned.

lovastatin biosynthesis
- 11 NADPH + S-Adenosyl-L-methionine + Acetyl-CoA + 18 H+ + 8 Malonyl-CoA -> Dihydromonacolin L + 6 H2O + 11 NADP + 9 CoA + 8 CO2 + S-Adenosyl-homocysteine in the cytosol. Acyl-Coa:Malonyl-Coa C-Acyltransferase (Decarboxylating, Oxoacyl- And Enoyl-Reducing, Thioester-Hydrolysing) (EC 2.3.1.161), no gene assigned.

archaetidylserine and archaetidylethanolamine biosynthesis
- 16 Oxidized-ferredoxins + (2S)-2,3-bis{[(3R,7R,11R)-3,7,11,15-tetramethylhexadecyl]oxy}propyl phosphate <-> 2,3-Bis-O-(geranylgeranyl)glycerol 1-phosphate + 16 Reduced-ferredoxins + 16 H+ in the cytosol. rxn45744_c, no gene assigned.

assimilatory sulfate reduction II
- 3 H2O + H2S + 6 Oxidized-ferredoxins <-> 6 H+ + Sulfite + 6 Reduced-ferredoxins in the cytosol. SULFITE-REDUCTASE-FERREDOXIN-RXN (EC 1.8.7.1), no gene assigned.

Steroid biosynthesis
- Squalene 2,3-oxide <-> Cycloartenol in the cytosol. (S)-2,3-Epoxysqualene mutase (cyclizing, cycloartenol-forming) (EC 5.4.99.8), no gene assigned.

oleate biosynthesis III (cyanobacteria)
- Glycerol-3-phosphate + Stearoyl-[acyl-carrier protein] <-> 1-octadecanoyl-sn-glycerol 3-phosphate + ACP in the cytosol. glycerol-3-phosphate acyltransferase (C18:0), no gene assigned.

indolmycin biosynthesis
- Pyruvate + L-Tryptophan -> L-Alanine in the cytosol. rxn46162_c (EC 2.6.1.99), no gene assigned.

yersiniabactin biosynthesis
- (salicyl)adenylate + 6 NADPH + 3 S-Adenosyl-L-methionine + 3 H+ + Malonyl-CoA + 3 L-Cysteine <-> Yersiniabactin + 8 H2O + 6 NADP + CoA + AMP in the cytosol. rxn44229_c, no gene assigned.
- (salicyl)adenylate + NADPH + 3 S-Adenosyl-L-methionine + 8 H+ + Malonyl-CoA + 3 L-Cysteine -> Yersiniabactin + 8 H2O + NADP + CoA + AMP + 3 S-Adenosyl-homocysteine in the cytosol. yersiniabactin synthase, no gene assigned.

superpathway of chorismate metabolism
- L-Glutamate -> L-Glutamine + Chorismate in the cytosol. rxn47399_c (EC 2.6.1.85), no gene assigned.

superpathway of indole-3-acetate conjugate biosynthesis
- ATP + L-Leucine + Indoleacetate -> PPi + AMP + H+ in the cytosol. rxn46381_c, no gene assigned.

superpathway of coenzyme A biosynthesis III (mammals)
- ADP + H+ -> ATP + PAN in the cytosol. type III pantothenate kinase (EC 2.7.1.33), no gene assigned.

hydrogen sulfide biosynthesis II (mammalian)
- L-Cysteine <-> H2S + (2R)-2-azaniumyl-4-{[(2R)-2-azaniumyl-2-carboxylatoethyl]sulfanyl}butanoate in the cytosol. rxn45238_c, no gene assigned.

pyruvate to cytochrome bo oxidase electron transfer
- 2 Ubiquinol-8 [extracellular] + O2 [extracellular] + 4 H+ [extracellular] -> 2 H2O [cytosol] + 4 H+ [cytosol] + 2 Ubiquinone-8 [cytosol]. Ubiquinol Oxidase (EC 1.10.3.-), no gene assigned.

nitrogen fixation I (ferredoxin)
- 16 H2O + 16 ATP + N2 + 8 Reduced-ferredoxins <-> 16 ADP + 16 Phosphate + 2 NH3 + 6 H+ + H2 + 8 Oxidized-ferredoxins in the cytosol. NITROGENASE-RXN (EC 1.18.6.1), no gene assigned.

hydrogen production I
- NAD + 2 H2 + 2 Oxidized-ferredoxins <-> NADH + 3 H+ + 2 Reduced-ferredoxins in the cytosol. bifurcating [FeFe] hydrogenase (EC 1.12.1.4), no gene assigned.

iron reduction and absorption
- 2 Fe2+ [extracellular] <-> 2 Fe2+ [cytosol]. RXN-9458.ce, no gene assigned.

histamine degradation
- S-Adenosyl-L-methionine + Histamine -> S-Adenosyl-homocysteine + H+ in the cytosol. rxn44609_c (EC 2.1.1.8), no gene assigned.